Metabolic pathways - Halomonas cupida (part 3 of 9)
KEGG pathway hck01100
Organism: Halomonas cupida (Prokaryotes > Bacteria > other Gammaproteobacteria > Halomonas)
Derived from the reference map by orthology, which does not show that the pathway is active here.

## Benzoate degradation, benzoate => catechol / methylbenzoate => methylcatechol (module M00551, complete in this genome)
7. New starting compound: m-Methylbenzoate <=> 1,6-Dihydroxy-5-methylcyclohexa-2,4-dienecarboxylate. m-Methylbenzoate + NADH + Oxygen + H+ <=> 1,6-Dihydroxy-5-methylcyclohexa-2,4-dienecarboxylate + NAD+ (R05665, EC 1.14.12.-). Catalysed by benzoate/toluate 1,2-dioxygenase subunit alpha: MRB56_16260, MRB56_20885; benzoate/toluate 1,2-dioxygenase subunit beta: benB; benzoate/toluate 1,2-dioxygenase reductase component: MRB56_16250, MRB56_20875.
8. 1,6-Dihydroxy-5-methylcyclohexa-2,4-dienecarboxylate <=> 2,3-Dihydroxytoluene. 1,6-Dihydroxy-5-methylcyclohexa-2,4-dienecarboxylate + NAD+ <=> 2,3-Dihydroxytoluene + CO2 + NADH + H+ (R05309, EC 1.3.1.-). Catalysed by dihydroxycyclohexadiene carboxylate dehydrogenase: MRB56_16245, MRB56_20870.

## Siroheme biosynthesis, glutamyl-tRNA => siroheme (module M00846, complete in this genome)
1. L-Glutamyl-tRNA(Glu) <=> (S)-4-Amino-5-oxopentanoate. Reaction R04109 (hemA), as in step 2 of module M00121.
2. (S)-4-Amino-5-oxopentanoate <=> 5-Aminolevulinate. Reaction R02272 (hemL), as in step 3 of module M00121.
3. 5-Aminolevulinate <=> Porphobilinogen. Reaction R00036 (hemB), as in step 4 of module M00121.
4. Porphobilinogen <=> Hydroxymethylbilane. Reaction R00084 (hemC), as in step 5 of module M00121.
5. Hydroxymethylbilane <=> Uroporphyrinogen III. Reaction R03165 (MRB56_00880), as in step 6 of module M00121.
6. Uroporphyrinogen III <=> Precorrin 2. Reaction R03194 (cobA, MRB56_00885), as in step 1 of module M00925.
7. Precorrin 2 <=> Sirohydrochlorin. Precorrin 2 + NAD+ <=> Sirohydrochlorin + NADH + H+ (R03947, EC 1.3.1.76). Catalysed by uroporphyrin-III C-methyltransferase / precorrin-2 dehydrogenase / sirohydrochlorin ferrochelatase: cobA.
8. Sirohydrochlorin <=> Siroheme. Siroheme + 2 H+ <=> Fe2+ + Sirohydrochlorin (R02864, EC 4.99.1.4). Catalysed by uroporphyrin-III C-methyltransferase / precorrin-2 dehydrogenase / sirohydrochlorin ferrochelatase: cobA.

## Shikimate pathway, phosphoenolpyruvate + erythrose-4P => chorismate (module M00022, complete in this genome)
1. Phosphoenolpyruvate + D-Erythrose 4-phosphate <=> 2-Dehydro-3-deoxy-D-arabino-heptonate 7-phosphate. Phosphoenolpyruvate + D-Erythrose 4-phosphate + H2O <=> 2-Dehydro-3-deoxy-D-arabino-heptonate 7-phosphate + Orthophosphate (R01826, EC 2.5.1.54). Catalysed by 3-deoxy-7-phosphoheptulonate synthase: MRB56_03160, MRB56_13940.
2. 2-Dehydro-3-deoxy-D-arabino-heptonate 7-phosphate <=> 3-Dehydroquinate. 2-Dehydro-3-deoxy-D-arabino-heptonate 7-phosphate <=> 3-Dehydroquinate + Orthophosphate (R03083, EC 4.2.3.4). Catalysed by 3-dehydroquinate synthase: aroB (MRB56_03465).
3. 3-Dehydroquinate <=> 3-Dehydroshikimate. 3-Dehydroquinate <=> 3-Dehydroshikimate + H2O (R03084, EC 4.2.1.10). Catalysed by 3-dehydroquinate dehydratase II: aroQ (MRB56_20990).
4. 3-Dehydroshikimate <=> Shikimate. Shikimate + NADP+ <=> 3-Dehydroshikimate + NADPH + H+ (R02413, EC 1.1.1.25). Catalysed by shikimate dehydrogenase: aroE (MRB56_19490).
5. Shikimate <=> Shikimate 3-phosphate. ATP + Shikimate <=> ADP + Shikimate 3-phosphate (R02412, EC 2.7.1.71). Catalysed by shikimate kinase: aroK (MRB56_03460).
6. Shikimate 3-phosphate <=> 5-O-(1-Carboxyvinyl)-3-phosphoshikimate. Phosphoenolpyruvate + Shikimate 3-phosphate <=> Orthophosphate + 5-O-(1-Carboxyvinyl)-3-phosphoshikimate (R03460, EC 2.5.1.19). Catalysed by cyclohexadieny/prephenate dehydrogenase / 3-phosphoshikimate 1-carboxyvinyltransferase: MRB56_10095.
7. 5-O-(1-Carboxyvinyl)-3-phosphoshikimate <=> Chorismate. 5-O-(1-Carboxyvinyl)-3-phosphoshikimate <=> Chorismate + Orthophosphate (R01714, EC 4.2.3.5). Catalysed by chorismate synthase: aroC (MRB56_17325).

## Pyridoxal phosphate biosynthesis, erythrose-4P => pyridoxal-P (module M00124, complete in this genome)
1. D-Erythrose 4-phosphate <=> 4-Phospho-D-erythronate. D-Erythrose 4-phosphate + NAD+ + H2O <=> 4-Phospho-D-erythronate + NADH + H+ (R01825, EC 1.2.1.72). Catalysed by D-erythrose 4-phosphate dehydrogenase: MRB56_01335.
2. 4-Phospho-D-erythronate <=> 2-Oxo-3-hydroxy-4-phosphobutanoate. 4-Phospho-D-erythronate + NAD+ <=> 2-Oxo-3-hydroxy-4-phosphobutanoate + NADH + H+ (R04210, EC 1.1.1.290). Catalysed by erythronate-4-phosphate dehydrogenase: MRB56_16535.
3. 2-Oxo-3-hydroxy-4-phosphobutanoate <=> O-Phospho-4-hydroxy-L-threonine. O-Phospho-4-hydroxy-L-threonine + 2-Oxoglutarate <=> 2-Oxo-3-hydroxy-4-phosphobutanoate + L-Glutamate (R05085, EC 2.6.1.52). Catalysed by phosphoserine aminotransferase: serC (MRB56_10085).
4. O-Phospho-4-hydroxy-L-threonine <=> 2-Amino-3-oxo-4-phosphonooxybutyrate. O-Phospho-4-hydroxy-L-threonine + NAD+ <=> 2-Amino-3-oxo-4-phosphonooxybutyrate + NADH + H+ (R05681, EC 1.1.1.262). Catalysed by 4-hydroxythreonine-4-phosphate dehydrogenase: MRB56_00225, pdxA (MRB56_18765).
5. 2-Amino-3-oxo-4-phosphonooxybutyrate <=> 3-Amino-2-oxopropyl phosphate. 2-Amino-3-oxo-4-phosphonooxybutyrate <=> 3-Amino-2-oxopropyl phosphate + CO2 (R07406, EC 1.1.1.262). Catalysed by 4-hydroxythreonine-4-phosphate dehydrogenase: MRB56_00225, pdxA.
6. 3-Amino-2-oxopropyl phosphate <=> Pyridoxine phosphate. 3-Amino-2-oxopropyl phosphate + 1-Deoxy-D-xylulose 5-phosphate <=> Pyridoxine phosphate + Orthophosphate + 2 H2O (R05838, EC 2.6.99.2). Catalysed by pyridoxine 5-phosphate synthase: pdxJ (MRB56_13880).
7. Pyridoxine phosphate <=> Pyridoxal phosphate. Pyridoxine phosphate + Oxygen <=> Hydrogen peroxide + Pyridoxal phosphate (R00278, EC 1.4.3.5). Catalysed by pyridoxamine 5'-phosphate oxidase: pdxH (MRB56_10950).

## Betaine degradation, bacteria, betaine => pyruvate (module M00975, complete in this genome)
1. Betaine <=> N,N-Dimethylglycine. Betaine + NADH + H+ + Oxygen <=> N,N-Dimethylglycine + NAD+ + Formaldehyde + H2O (R13016, EC 1.14.13.251). Catalysed by glycine betaine monooxygenase A: MRB56_18590; glycine betaine monooxygenase B: MRB56_18585.
2. N,N-Dimethylglycine <=> Sarcosine. N,N-Dimethylglycine + 2 Oxidized ferredoxin + H2O <=> Sarcosine + Formaldehyde + 2 Reduced ferredoxin + 2 H+ (R13028, EC 1.5.7.3). Catalysed by N,N-dimethylglycine/sarcosine dehydrogenase: dgcA (MRB56_18635); N,N-dimethylglycine/sarcosine dehydrogenase ferredoxin subunit: MRB56_18630; N,N-dimethylglycine/sarcosine catabolism electron transfer flavoprotein subunit alpha: MRB56_18625; N,N-dimethylglycine/sarcosine catabolism electron transfer flavoprotein subunit beta: MRB56_18620.
3. Sarcosine <=> Glycine. Sarcosine + H2O + Oxygen <=> Glycine + Formaldehyde + Hydrogen peroxide (R00610, EC 1.5.3.1). Catalysed by sarcosine oxidase, subunit alpha: MRB56_18560, MRB56_20005; sarcosine oxidase, subunit beta: MRB56_18570; sarcosine oxidase, subunit delta: MRB56_18565; sarcosine oxidase, subunit gamma: MRB56_18555. Alternatively: Sarcosine + Tetrahydrofolate + Oxygen <=> Glycine + 5,10-Methylenetetrahydrofolate + Hydrogen peroxide (R12967, EC 1.5.3.24). Catalysed by sarcosine oxidase, subunit alpha: MRB56_18560, MRB56_20005; sarcosine oxidase, subunit beta: MRB56_18570; sarcosine oxidase, subunit delta: MRB56_18565; sarcosine oxidase, subunit gamma: MRB56_18555. Alternatively: Sarcosine + 2 Oxidized ferredoxin + H2O <=> Glycine + Formaldehyde + 2 Reduced ferredoxin + 2 H+ (R13029, EC 1.5.7.3). Catalysed by N,N-dimethylglycine/sarcosine dehydrogenase: dgcA; N,N-dimethylglycine/sarcosine dehydrogenase ferredoxin subunit: MRB56_18630; N,N-dimethylglycine/sarcosine catabolism electron transfer flavoprotein subunit alpha: MRB56_18625; N,N-dimethylglycine/sarcosine catabolism electron transfer flavoprotein subunit beta: MRB56_18620.
4. Glycine <=> L-Serine. 5,10-Methylenetetrahydrofolate + Glycine + H2O <=> Tetrahydrofolate + L-Serine (R00945, EC 2.1.2.1). Catalysed by glycine hydroxymethyltransferase: MRB56_18205, MRB56_18575.
5. L-Serine <=> Pyruvate. L-Serine <=> Pyruvate + Ammonia (R00220, EC 4.3.1.17, 4.3.1.19). Catalysed by L-serine dehydratase: MRB56_18690; threonine dehydratase: ilvA (MRB56_00115), eutB (MRB56_05125), MRB56_06200.

## UDP-MurNAc biosynthesis, Fru-6P => UDP-MurNAc (module M00995, complete in this genome)
1. D-Fructose 6-phosphate <=> D-Glucosamine 6-phosphate. L-Glutamine + D-Fructose 6-phosphate <=> L-Glutamate + D-Glucosamine 6-phosphate (R00768, EC 2.6.1.16). Catalysed by glutamine---fructose-6-phosphate transaminase (isomerizing): MRB56_16860, glmS (MRB56_23950).
2. D-Glucosamine 6-phosphate <=> alpha-D-Glucosamine 1-phosphate. alpha-D-Glucosamine 1-phosphate <=> D-Glucosamine 6-phosphate (R02060, EC 5.4.2.10). Catalysed by phosphoglucosamine mutase: glmM (MRB56_01175).
3. alpha-D-Glucosamine 1-phosphate <=> N-Acetyl-alpha-D-glucosamine 1-phosphate. Acetyl-CoA + alpha-D-Glucosamine 1-phosphate <=> CoA + N-Acetyl-alpha-D-glucosamine 1-phosphate (R05332, EC 2.3.1.157). Catalysed by bifunctional UDP-N-acetylglucosamine pyrophosphorylase / glucosamine-1-phosphate N-acetyltransferase: glmU (MRB56_23955).
4. N-Acetyl-alpha-D-glucosamine 1-phosphate <=> UDP-N-acetyl-alpha-D-glucosamine. UTP + N-Acetyl-alpha-D-glucosamine 1-phosphate <=> Diphosphate + UDP-N-acetyl-alpha-D-glucosamine (R00416, EC 2.7.7.23). Catalysed by bifunctional UDP-N-acetylglucosamine pyrophosphorylase / glucosamine-1-phosphate N-acetyltransferase: glmU.
5. UDP-N-acetyl-alpha-D-glucosamine <=> UDP-N-acetyl-3-(1-carboxyvinyl)-D-glucosamine. Phosphoenolpyruvate + UDP-N-acetyl-alpha-D-glucosamine <=> UDP-N-acetyl-3-(1-carboxyvinyl)-D-glucosamine + Orthophosphate (R00660, EC 2.5.1.7). Catalysed by UDP-N-acetylglucosamine 1-carboxyvinyltransferase: murA (MRB56_14485).
6. UDP-N-acetyl-3-(1-carboxyvinyl)-D-glucosamine <=> UDP-N-acetylmuramate. UDP-N-acetylmuramate + NAD+ <=> UDP-N-acetyl-3-(1-carboxyvinyl)-D-glucosamine + NADH + H+ (R03191, EC 1.3.1.98). Catalysed by UDP-N-acetylmuramate dehydrogenase: murB (MRB56_14145). Alternatively: UDP-N-acetylmuramate + NADP+ <=> UDP-N-acetyl-3-(1-carboxyvinyl)-D-glucosamine + NADPH + H+ (R03192, EC 1.3.1.98). Catalysed by UDP-N-acetylmuramate dehydrogenase: murB.

## Tryptophan biosynthesis, chorismate => tryptophan (module M00023, complete in this genome)
1. Chorismate <=> Anthranilate. Chorismate + Ammonia <=> Anthranilate + Pyruvate + H2O (R00985, EC 4.1.3.27). Catalysed by anthranilate synthase component I: trpE (MRB56_17215); anthranilate synthase component II: MRB56_17210. Alternatively: Chorismate + L-Glutamine <=> Anthranilate + Pyruvate + L-Glutamate (R00986, EC 4.1.3.27). Catalysed by anthranilate synthase component I: trpE; anthranilate synthase component II: MRB56_17210.
2. Anthranilate <=> N-(5-Phospho-D-ribosyl)anthranilate. N-(5-Phospho-D-ribosyl)anthranilate + Diphosphate <=> Anthranilate + 5-Phospho-alpha-D-ribose 1-diphosphate (R01073, EC 2.4.2.18). Catalysed by anthranilate phosphoribosyltransferase: trpD (MRB56_17205).
3. N-(5-Phospho-D-ribosyl)anthranilate <=> 1-(2-Carboxyphenylamino)-1-deoxy-D-ribulose 5-phosphate (R03509, EC 5.3.1.24). Catalysed by phosphoribosylanthranilate isomerase: MRB56_13445.
4. 1-(2-Carboxyphenylamino)-1-deoxy-D-ribulose 5-phosphate <=> Indoleglycerol phosphate. 1-(2-Carboxyphenylamino)-1-deoxy-D-ribulose 5-phosphate <=> Indoleglycerol phosphate + CO2 + H2O (R03508, EC 4.1.1.48). Catalysed by indole-3-glycerol phosphate synthase: trpC (MRB56_17200).
5. Indoleglycerol phosphate <=> L-Tryptophan. L-Serine + Indoleglycerol phosphate <=> L-Tryptophan + D-Glyceraldehyde 3-phosphate + H2O (R02722, EC 4.2.1.20). Catalysed by tryptophan synthase alpha chain: trpA (MRB56_06145), trpA (MRB56_13435); tryptophan synthase beta chain: trpB (MRB56_06150), trpB (MRB56_13440).

## Ornithine biosynthesis, glutamate => ornithine (module M00028, complete in this genome)
1. L-Glutamate <=> N-Acetyl-L-glutamate. Acetyl-CoA + L-Glutamate <=> CoA + N-Acetyl-L-glutamate (R00259, EC 2.3.1.1). Catalysed by glutamate N-acetyltransferase / amino-acid N-acetyltransferase: argJ (MRB56_14295); amino-acid N-acetyltransferase: argA (MRB56_03920); N-acetylglutamate synthase: MRB56_12080.
2. N-Acetyl-L-glutamate <=> N-Acetyl-L-glutamate 5-phosphate. ATP + N-Acetyl-L-glutamate <=> ADP + N-Acetyl-L-glutamate 5-phosphate (R02649, EC 2.7.2.8). Catalysed by acetylglutamate kinase: argB (MRB56_02860).
3. N-Acetyl-L-glutamate 5-phosphate <=> N-Acetyl-L-glutamate 5-semialdehyde. N-Acetyl-L-glutamate 5-semialdehyde + Orthophosphate + NADP+ <=> N-Acetyl-L-glutamate 5-phosphate + NADPH + H+ (R03443, EC 1.2.1.38). Catalysed by N-acetyl-gamma-glutamyl-phosphate reductase: argC (MRB56_24060).
4. N-Acetyl-L-glutamate 5-semialdehyde <=> N-Acetylornithine. N-Acetylornithine + 2-Oxoglutarate <=> N-Acetyl-L-glutamate 5-semialdehyde + L-Glutamate (R02283, EC 2.6.1.11). Catalysed by acetylornithine/N-succinyldiaminopimelate aminotransferase: MRB56_19250.
5. N-Acetylornithine <=> L-Ornithine. N-Acetylornithine + H2O <=> Acetate + L-Ornithine (R00669, EC 3.5.1.16). Catalysed by acetylornithine deacetylase: argE (MRB56_06585), argE (MRB56_15525), MRB56_23465. Alternatively: N-Acetylornithine + L-Glutamate <=> L-Ornithine + N-Acetyl-L-glutamate (R02282, EC 2.3.1.35). Catalysed by glutamate N-acetyltransferase / amino-acid N-acetyltransferase: argJ.

## Glyoxylate cycle (module M00012, complete in this genome)
1. Acetyl-CoA + Oxaloacetate <=> Citrate. Reaction R00351 (gltA, prpC), as in step 1 of module M00009.
2. Citrate <=> cis-Aconitate. Reaction R01325 (acnB, acnA), as in step 2 of module M00009.
3. cis-Aconitate <=> Isocitrate. Reaction R01900 (acnB, acnA), as in step 2 of module M00009.
4. Isocitrate <=> Glyoxylate. Isocitrate <=> Succinate + Glyoxylate (R00479, EC 4.1.3.1). Catalysed by isocitrate/methylisocitrate lyase: MRB56_16700.
5. Acetyl-CoA + Glyoxylate <=> (S)-Malate. (S)-Malate + CoA <=> Acetyl-CoA + H2O + Glyoxylate (R00472, EC 2.3.3.9). Catalysed by malate synthase: MRB56_00680.
6. (S)-Malate <=> Oxaloacetate. Reaction R00342 (MRB56_18005), as in step 10 of module M00009.

## Threonine biosynthesis, aspartate => homoserine => threonine (module M00018, complete in this genome)
1. L-Aspartate <=> 4-Phospho-L-aspartate. Reaction R00480 (MRB56_18930), as in step 1 of module M00016.
2. 4-Phospho-L-aspartate <=> L-Aspartate 4-semialdehyde. Reaction R02291 (asd), as in step 2 of module M00016.
3. L-Aspartate 4-semialdehyde <=> L-Homoserine. L-Homoserine + NAD+ <=> L-Aspartate 4-semialdehyde + NADH + H+ (R01773, EC 1.1.1.3). Catalysed by homoserine dehydrogenase: MRB56_20520. Alternatively: L-Homoserine + NADP+ <=> L-Aspartate 4-semialdehyde + NADPH + H+ (R01775, EC 1.1.1.3). Catalysed by homoserine dehydrogenase: MRB56_20520.
4. L-Homoserine <=> O-Phospho-L-homoserine. ATP + L-Homoserine <=> ADP + O-Phospho-L-homoserine (R01771, EC 2.7.1.39). Catalysed by homoserine kinase type II: MRB56_21275.
5. O-Phospho-L-homoserine <=> L-Threonine. O-Phospho-L-homoserine + H2O <=> L-Threonine + Orthophosphate (R01466, EC 4.2.3.1). Catalysed by threonine synthase: thrC (MRB56_20515), MRB56_21875.

## Pyrimidine deoxyribonucleotide biosynthesis, UDP => dTTP (module M00938, complete in this genome)
1. UDP <=> dUDP. Reaction R02018 (MRB56_19945, MRB56_23055, MRB56_19950), as in step 7 of module M00053.
2. dUDP <=> dUTP. Reaction R02331 (ndk), as in step 8 of module M00053.
3. dUTP <=> dUMP. dUTP + H2O <=> dUMP + Diphosphate (R02100, EC 3.6.1.23). Catalysed by dUTP diphosphatase: dut (MRB56_02870).
4. dUMP <=> dTMP. dUMP + 5,10-Methylenetetrahydrofolate <=> Dihydrofolate + dTMP (R02101, EC 2.1.1.45). Catalysed by thymidylate synthase: MRB56_17965.
5. dTMP <=> dTDP. ATP + dTMP <=> ADP + dTDP (R02094, EC 2.7.4.9). Catalysed by dTMP kinase: tmk (MRB56_14065).
6. dTDP <=> dTTP. ATP + dTDP <=> ADP + dTTP (R02093, EC 2.7.4.6). Catalysed by nucleoside-diphosphate kinase: ndk.

## Adenine ribonucleotide degradation, AMP => Urate (module M00958, complete in this genome)
1. AMP <=> IMP. Reaction R00181. No gene is listed for this step.
2. IMP <=> Inosine. IMP + H2O <=> Inosine + Orthophosphate (R01126, EC 3.1.3.5, 3.1.3.-). Catalysed by 5'-nucleotidase: MRB56_04615; 5'/3'-nucleotidase: surE (MRB56_18300); GMP/IMP 5'-nucleotidase: yrfG (MRB56_18050).
3. From the substrate of step 1: AMP <=> Adenosine. AMP + H2O <=> Adenosine + Orthophosphate (R00183, EC 3.1.3.5). Catalysed by 5'-nucleotidase: MRB56_04615; 5'/3'-nucleotidase: surE.
4. Adenosine <=> Inosine. Adenosine + H2O <=> Inosine + Ammonia (R01560, EC 3.5.4.4). Catalysed by purine-nucleoside/S-methyl-5'-thioadenosine phosphorylase / adenosine deaminase: pgeF (MRB56_02690).
5. Inosine <=> Hypoxanthine. Inosine + Orthophosphate <=> Hypoxanthine + alpha-D-Ribose 1-phosphate (R01863, EC 2.4.2.1). Catalysed by purine-nucleoside phosphorylase: deoD (MRB56_06670); purine-nucleoside/S-methyl-5'-thioadenosine phosphorylase / adenosine deaminase: pgeF.
6. Hypoxanthine <=> Xanthine. Hypoxanthine + NAD+ + H2O <=> Xanthine + NADH + H+ (R01768, EC 1.17.1.4). Catalysed by xanthine dehydrogenase small subunit: xdhA (MRB56_12235); xanthine dehydrogenase large subunit: xdhB (MRB56_12240).
7. Xanthine <=> Urate. Xanthine + NAD+ + H2O <=> Urate + NADH + H+ (R02103, EC 1.17.1.4). Catalysed by xanthine dehydrogenase small subunit: xdhA; xanthine dehydrogenase large subunit: xdhB.

## Guanine ribonucleotide biosynthesis, IMP => GDP,GTP (module M00050, complete in this genome)
1. IMP <=> Xanthosine 5'-phosphate. IMP + NAD+ + H2O <=> Xanthosine 5'-phosphate + NADH + H+ (R01130, EC 1.1.1.205). Catalysed by IMP dehydrogenase: guaB (MRB56_03980).
2. Xanthosine 5'-phosphate <=> GMP. ATP + Xanthosine 5'-phosphate + Ammonia <=> AMP + Diphosphate + GMP (R01230, EC 6.3.5.2). Catalysed by GMP synthase (glutamine-hydrolysing): guaA (MRB56_03985), MRB56_06580. Alternatively: ATP + Xanthosine 5'-phosphate + L-Glutamine + H2O <=> AMP + Diphosphate + GMP + L-Glutamate (R01231, EC 6.3.5.2). Catalysed by GMP synthase (glutamine-hydrolysing): guaA, MRB56_06580.
3. GMP <=> GDP. ATP + GMP <=> ADP + GDP (R00332, EC 2.7.4.8). Catalysed by guanylate kinase: gmk (MRB56_23790).
4. GDP <=> GTP. ATP + GDP <=> ADP + GTP (R00330, EC 2.7.4.6). Catalysed by nucleoside-diphosphate kinase: ndk.

## Pyrimidine ribonucleotide biosynthesis, UMP => UDP/UTP,CDP/CTP (module M00052, complete in this genome)
1. UMP <=> UDP. ATP + UMP <=> ADP + UDP (R00158, EC 2.7.4.22). Catalysed by uridylate kinase: pyrH (MRB56_03045).
2. UDP <=> UTP. ATP + UDP <=> ADP + UTP (R00156, EC 2.7.4.6). Catalysed by nucleoside-diphosphate kinase: ndk.
3. UTP <=> CTP. ATP + UTP + Ammonia <=> ADP + Orthophosphate + CTP (R00571, EC 6.3.4.2). Catalysed by CTP synthase: MRB56_03480. Alternatively: ATP + UTP + L-Glutamine + H2O <=> ADP + Orthophosphate + CTP + L-Glutamate (R00573, EC 6.3.4.2). Catalysed by CTP synthase: MRB56_03480.
4. CTP <=> CDP. ATP + CDP <=> ADP + CTP (R00570, EC 2.7.4.6). Catalysed by nucleoside-diphosphate kinase: ndk.

## Ectoine biosynthesis, aspartate => ectoine (module M00033, complete in this genome)
1. L-Aspartate <=> 4-Phospho-L-aspartate. Reaction R00480 (MRB56_18930), as in step 1 of module M00016.
2. 4-Phospho-L-aspartate <=> L-Aspartate 4-semialdehyde. Reaction R02291 (asd), as in step 2 of module M00016.
3. L-Aspartate 4-semialdehyde <=> L-2,4-Diaminobutanoate. L-Glutamate + L-Aspartate 4-semialdehyde <=> 2-Oxoglutarate + L-2,4-Diaminobutanoate (R06977, EC 2.6.1.76). Catalysed by diaminobutyrate-2-oxoglutarate transaminase: ectB (MRB56_11485); L-2,4-diaminobutyrate transaminase: MRB56_05120.
4. L-2,4-Diaminobutanoate <=> N(gamma)-Acetyldiaminobutyrate. L-2,4-Diaminobutanoate + Acetyl-CoA <=> N(gamma)-Acetyldiaminobutyrate + CoA (R06978, EC 2.3.1.178). Catalysed by L-2,4-diaminobutyric acid acetyltransferase: ectA (MRB56_11490).
5. N(gamma)-Acetyldiaminobutyrate <=> Ectoine. N(gamma)-Acetyldiaminobutyrate <=> H2O + Ectoine (R06979, EC 4.2.1.108). Catalysed by L-ectoine synthase: MRB56_11480.

## ADP-LDmanHep biosynthesis, sedoheptulose-7P => ADP-LDmanHep (module M00064, complete in this genome)
1. Sedoheptulose 7-phosphate <=> D-glycero-beta-D-manno-Heptose 7-phosphate (R05645, EC 5.3.1.28). Catalysed by D-sedoheptulose 7-phosphate isomerase: MRB56_14410.
2. D-glycero-beta-D-manno-Heptose 7-phosphate <=> D-glycero-beta-D-manno-Heptose 1,7-bisphosphate. ATP + D-glycero-beta-D-manno-Heptose 7-phosphate <=> ADP + D-glycero-beta-D-manno-Heptose 1,7-bisphosphate (R05646, EC 2.7.1.167). Catalysed by D-beta-D-heptose 7-phosphate kinase / D-beta-D-heptose 1-phosphate adenosyltransferase: hldE (MRB56_00100).
3. D-glycero-beta-D-manno-Heptose 1,7-bisphosphate <=> D-glycero-beta-D-manno-Heptose 1-phosphate. D-glycero-beta-D-manno-Heptose 1,7-bisphosphate + H2O <=> D-glycero-beta-D-manno-Heptose 1-phosphate + Orthophosphate (R05647, EC 3.1.3.82). Catalysed by D-glycero-D-manno-heptose 1,7-bisphosphate phosphatase: gmhB (MRB56_00025).
4. D-glycero-beta-D-manno-Heptose 1-phosphate <=> ADP-D-glycero-beta-D-manno-heptose. ATP + D-glycero-beta-D-manno-Heptose 1-phosphate <=> Diphosphate + ADP-D-glycero-beta-D-manno-heptose (R05644, EC 2.7.7.70). Catalysed by D-beta-D-heptose 7-phosphate kinase / D-beta-D-heptose 1-phosphate adenosyltransferase: hldE.
5. ADP-D-glycero-beta-D-manno-heptose <=> ADP-L-glycero-beta-D-manno-heptose (R05176, EC 5.1.3.20). Catalysed by ADP-L-glycero-D-manno-heptose 6-epimerase: rfaD (MRB56_00050).

## NAD biosynthesis, aspartate => quinolinate => NAD (module M00115, complete in this genome)
1. L-Aspartate <=> Iminoaspartate. L-Aspartate + Oxygen <=> Iminoaspartate + Hydrogen peroxide (R00481, EC 1.4.3.16). Catalysed by L-aspartate oxidase: nadB (MRB56_12900).
2. Iminoaspartate <=> Quinolinate. Quinolinate + 2 H2O + Orthophosphate <=> Iminoaspartate + Glycerone phosphate (R04292, EC 2.5.1.72). Catalysed by quinolinate synthase: nadA (MRB56_04255).
3. Quinolinate <=> Nicotinate D-ribonucleotide. Nicotinate D-ribonucleotide + Diphosphate + CO2 <=> Quinolinate + 5-Phospho-alpha-D-ribose 1-diphosphate (R03348, EC 2.4.2.19). Catalysed by nicotinate-nucleotide pyrophosphorylase (carboxylating): nadC (MRB56_04315).
4. Nicotinate D-ribonucleotide <=> Deamino-NAD+. ATP + Nicotinate D-ribonucleotide <=> Diphosphate + Deamino-NAD+ (R03005, EC 2.7.7.1, 2.7.7.18). Catalysed by nicotinate-nucleotide adenylyltransferase: nadD (MRB56_09475); bifunctional NMN adenylyltransferase/nudix hydrolase: MRB56_11685.
5. Deamino-NAD+ <=> NAD+. ATP + Deamino-NAD+ + L-Glutamine + H2O <=> AMP + Diphosphate + NAD+ + L-Glutamate (R00257, EC 6.3.5.1). Catalysed by NAD+ synthase (glutamine-hydrolysing): MRB56_02675.

## Pantothenate biosynthesis, valine/L-aspartate => pantothenate (module M00119, complete in this genome)
1. L-Valine <=> 3-Methyl-2-oxobutanoic acid. Reaction R01214 (MRB56_19630), as in step 5 of module M00019.
2. 3-Methyl-2-oxobutanoic acid <=> 2-Dehydropantoate. 5,10-Methylenetetrahydrofolate + 3-Methyl-2-oxobutanoic acid + H2O <=> Tetrahydrofolate + 2-Dehydropantoate (R01226, EC 2.1.2.11). Catalysed by 3-methyl-2-oxobutanoate hydroxymethyltransferase: panB (MRB56_22690).
3. 2-Dehydropantoate <=> (R)-Pantoate. (R)-Pantoate + NADP+ <=> 2-Dehydropantoate + NADPH + H+ (R02472, EC 1.1.1.169). Catalysed by 2-dehydropantoate 2-reductase: MRB56_13835.
4. New starting compound: L-Aspartate <=> beta-Alanine. L-Aspartate <=> beta-Alanine + CO2 (R00489, EC 4.1.1.11). Catalysed by aspartate 1-decarboxylase: MRB56_22700.
5. (R)-Pantoate + beta-Alanine <=> Pantothenate. ATP + (R)-Pantoate + beta-Alanine <=> AMP + Diphosphate + Pantothenate (R02473, EC 6.3.2.1). Catalysed by pantoate--beta-alanine ligase: panC (MRB56_22695).

## Pentose phosphate pathway, non-oxidative phase, fructose-6P => ribose-5P (module M00007, complete in this genome)
1. D-Fructose 6-phosphate + D-Glyceraldehyde 3-phosphate <=> D-Erythrose 4-phosphate + D-Xylulose 5-phosphate (R01067, EC 2.2.1.1). Catalysed by transketolase: tkt (MRB56_01355), MRB56_15415, MRB56_15420, tkt (MRB56_19165).
2. D-Erythrose 4-phosphate + D-Fructose 6-phosphate <=> Sedoheptulose 7-phosphate + D-Glyceraldehyde 3-phosphate. Sedoheptulose 7-phosphate + D-Glyceraldehyde 3-phosphate <=> D-Erythrose 4-phosphate + D-Fructose 6-phosphate (R08575, EC 2.2.1.2). Catalysed by transaldolase: tal (MRB56_14665), tal (MRB56_19160).
3. Sedoheptulose 7-phosphate + D-Glyceraldehyde 3-phosphate <=> D-Ribose 5-phosphate + D-Xylulose 5-phosphate (R01641, EC 2.2.1.1). Catalysed by transketolase: tkt, MRB56_15415, MRB56_15420.
4. D-Xylulose 5-phosphate <=> D-Ribulose 5-phosphate. D-Ribulose 5-phosphate <=> D-Xylulose 5-phosphate (R01529, EC 5.1.3.1). Catalysed by ribulose-phosphate 3-epimerase: rpe (MRB56_17240).
5. D-Ribulose 5-phosphate <=> D-Ribose 5-phosphate. D-Ribose 5-phosphate <=> D-Ribulose 5-phosphate (R01056, EC 5.3.1.6). Catalysed by ribose 5-phosphate isomerase A: rpiA (MRB56_00110); ribose 5-phosphate isomerase B: MRB56_19155.

## Coenzyme A biosynthesis, pantothenate => CoA (module M00120, complete in this genome)
1. Pantothenate <=> D-4'-Phosphopantothenate. ATP + Pantothenate <=> ADP + D-4'-Phosphopantothenate (R03018, EC 2.7.1.33). Catalysed by type III pantothenate kinase: MRB56_01530.
2. D-4'-Phosphopantothenate <=> (R)-4'-Phosphopantothenoyl-L-cysteine. CTP + D-4'-Phosphopantothenate + L-Cysteine <=> CMP + Diphosphate + (R)-4'-Phosphopantothenoyl-L-cysteine (R04231, EC 6.3.2.5). Catalysed by phosphopantothenoylcysteine decarboxylase / phosphopantothenate---cysteine ligase: coaBC (MRB56_02875).
3. (R)-4'-Phosphopantothenoyl-L-cysteine <=> Pantetheine 4'-phosphate. (R)-4'-Phosphopantothenoyl-L-cysteine <=> Pantetheine 4'-phosphate + CO2 (R03269, EC 4.1.1.36). Catalysed by phosphopantothenoylcysteine decarboxylase / phosphopantothenate---cysteine ligase: coaBC.
4. Pantetheine 4'-phosphate <=> Dephospho-CoA. ATP + Pantetheine 4'-phosphate <=> Diphosphate + Dephospho-CoA (R03035, EC 2.7.7.3). Catalysed by pantetheine-phosphate adenylyltransferase: coaD (MRB56_21055).
5. Dephospho-CoA <=> CoA. ATP + Dephospho-CoA <=> ADP + CoA (R00130, EC 2.7.1.24). Catalysed by dephospho-CoA kinase: coaE (MRB56_10140).

## Biotin biosynthesis, pimeloyl-ACP/CoA => biotin (module M00123, complete in this genome)
1. Pimeloyl-[acyl-carrier protein] <=> 8-Amino-7-oxononanoate. Pimeloyl-[acyl-carrier protein] + L-Alanine <=> 8-Amino-7-oxononanoate + Acyl-carrier protein + CO2 (R10124, EC 2.3.1.47). Catalysed by 8-amino-7-oxononanoate synthase: bioF (MRB56_09340).
2. New starting compound: Pimeloyl-CoA <=> 8-Amino-7-oxononanoate. Pimeloyl-CoA + L-Alanine <=> 8-Amino-7-oxononanoate + CoA + CO2 (R03210, EC 2.3.1.47). Catalysed by 8-amino-7-oxononanoate synthase: bioF.
3. 8-Amino-7-oxononanoate <=> 7,8-Diaminononanoate. S-Adenosyl-L-methionine + 8-Amino-7-oxononanoate <=> S-Adenosyl-4-methylthio-2-oxobutanoate + 7,8-Diaminononanoate (R03231, EC 2.6.1.62). Catalysed by adenosylmethionine---8-amino-7-oxononanoate aminotransferase: bioA (MRB56_14575).
4. 7,8-Diaminononanoate <=> Dethiobiotin. ATP + 7,8-Diaminononanoate + CO2 <=> ADP + Orthophosphate + Dethiobiotin (R03182, EC 6.3.3.3). Catalysed by dethiobiotin synthetase: bioD (MRB56_09325).
5. Dethiobiotin <=> Biotin. Dethiobiotin + Sulfur donor + 2 S-Adenosyl-L-methionine + 2 e- + 2 H+ <=> Biotin + 2 L-Methionine + 2 5'-Deoxyadenosine (R01078, EC 2.8.1.6). Catalysed by biotin synthase: bioB (MRB56_09345).

## Galactonate degradation, De Ley-Doudoroff pathway, galactonate => glycerate-3P (module M00552, complete in this genome)
1. D-Galactonate <=> 2-Dehydro-3-deoxy-D-galactonate. D-Galactonate <=> 2-Dehydro-3-deoxy-D-galactonate + H2O (R03033, EC 4.2.1.6). Catalysed by galactonate dehydratase: dgoD (MRB56_02195).
2. 2-Dehydro-3-deoxy-D-galactonate <=> 2-Dehydro-3-deoxy-6-phospho-D-galactonate. ATP + 2-Dehydro-3-deoxy-D-galactonate <=> ADP + 2-Dehydro-3-deoxy-6-phospho-D-galactonate (R03387, EC 2.7.1.58). Catalysed by 2-dehydro-3-deoxygalactonokinase: MRB56_07330.
3. 2-Dehydro-3-deoxy-6-phospho-D-galactonate <=> D-Glyceraldehyde 3-phosphate. 2-Dehydro-3-deoxy-6-phospho-D-galactonate <=> Pyruvate + D-Glyceraldehyde 3-phosphate (R01064, EC 4.1.2.21). Catalysed by 2-dehydro-3-deoxyphosphogalactonate aldolase: MRB56_07325.
4. D-Glyceraldehyde 3-phosphate <=> 3-Phospho-D-glyceroyl phosphate. Reaction R01061 (gap, MRB56_09570), as in step 6 of module M00001.
5. 3-Phospho-D-glyceroyl phosphate <=> 3-Phospho-D-glycerate. Reaction R01512 (MRB56_01330), as in step 7 of module M00001.

## Molybdenum cofactor biosynthesis, GTP => molybdenum cofactor (module M00880, complete in this genome)
1. GTP <=> (8S)-3',8-Cyclo-7,8-dihydroguanosine 5'-triphosphate. GTP + S-Adenosyl-L-methionine + Reduced acceptor <=> (8S)-3',8-Cyclo-7,8-dihydroguanosine 5'-triphosphate + 5'-Deoxyadenosine + L-Methionine + Acceptor (R09394, EC 4.1.99.22). Catalysed by GTP 3',8-cyclase: moaA (MRB56_12920).
2. (8S)-3',8-Cyclo-7,8-dihydroguanosine 5'-triphosphate <=> Precursor Z. (8S)-3',8-Cyclo-7,8-dihydroguanosine 5'-triphosphate + H2O <=> Precursor Z + Diphosphate (R11372, EC 4.6.1.17). Catalysed by cyclic pyranopterin monophosphate synthase: moaC (MRB56_12930).
3. Precursor Z <=> Molybdopterin. Precursor Z + 2 Thiocarboxy-[sulfur-carrier protein] <=> Molybdopterin + 2 Sulfur-carrier protein (R09395, EC 2.8.1.12). Catalysed by molybdopterin synthase catalytic subunit: moaE (MRB56_12925).
4. Molybdopterin <=> Adenylated molybdopterin. ATP + Molybdopterin <=> Diphosphate + Adenylated molybdopterin (R09726, EC 2.7.7.75). Catalysed by molybdopterin adenylyltransferase: moaB (MRB56_10915), moaB (MRB56_13360).
5. Adenylated molybdopterin <=> Molybdoenzyme molybdenum cofactor. Adenylated molybdopterin + Molybdate <=> Molybdoenzyme molybdenum cofactor + AMP + H2O (R09735, EC 2.10.1.1). Catalysed by molybdopterin molybdotransferase: MRB56_10910, MRB56_12935, MRB56_13365.

## Adenine ribonucleotide biosynthesis, IMP => ADP,ATP (module M00049, complete in this genome)
1. IMP <=> N6-(1,2-Dicarboxyethyl)-AMP. GTP + IMP + L-Aspartate <=> GDP + Orthophosphate + N6-(1,2-Dicarboxyethyl)-AMP (R01135, EC 6.3.4.4). Catalysed by adenylosuccinate synthase: MRB56_17450.
2. N6-(1,2-Dicarboxyethyl)-AMP <=> AMP. N6-(1,2-Dicarboxyethyl)-AMP <=> Fumarate + AMP (R01083, EC 4.3.2.2). Catalysed by adenylosuccinate lyase: purB.
3. AMP <=> ADP. ATP + AMP <=> 2 ADP (R00127, EC 2.7.4.3). Catalysed by adenylate kinase: adk (MRB56_04335).
4. ADP <=> ATP. ATP + NDP <=> ADP + Nucleoside triphosphate (R00331, EC 2.7.4.6). Catalysed by nucleoside-diphosphate kinase: ndk.

## CMP-KDO biosynthesis, ribulose-5P => CMP-KDO (module M00063, complete in this genome)
1. D-Ribulose 5-phosphate <=> D-Arabinose 5-phosphate. D-Arabinose 5-phosphate <=> D-Ribulose 5-phosphate (R01530, EC 5.3.1.13). Catalysed by arabinose-5-phosphate isomerase: MRB56_14520.
2. D-Arabinose 5-phosphate <=> 3-Deoxy-D-manno-octulosonate 8-phosphate. 3-Deoxy-D-manno-octulosonate 8-phosphate + Orthophosphate <=> Phosphoenolpyruvate + D-Arabinose 5-phosphate + H2O (R03254, EC 2.5.1.55). Catalysed by 2-dehydro-3-deoxyphosphooctonate aldolase (KDO 8-P synthase): kdsA (MRB56_03485).
3. 3-Deoxy-D-manno-octulosonate 8-phosphate <=> 3-Deoxy-D-manno-octulosonate. 3-Deoxy-D-manno-octulosonate 8-phosphate + H2O <=> 3-Deoxy-D-manno-octulosonate + Orthophosphate (R03350, EC 3.1.3.45). Catalysed by 3-deoxy-D-manno-octulosonate 8-phosphate phosphatase (KDO 8-P phosphatase): MRB56_14525.
4. 3-Deoxy-D-manno-octulosonate <=> CMP-3-deoxy-D-manno-octulosonate. CTP + 3-Deoxy-D-manno-octulosonate <=> Diphosphate + CMP-3-deoxy-D-manno-octulosonate (R03351, EC 2.7.7.38). Catalysed by 3-deoxy-manno-octulosonate cytidylyltransferase (CMP-KDO synthetase): kdsB (MRB56_14235).

## C1-unit interconversion, prokaryotes (module M00140, complete in this genome)
1. Tetrahydrofolate <=> 5,10-Methylenetetrahydrofolate. Reaction R00945 (MRB56_18205, MRB56_18575), as in step 4 of module M00975.
2. 5,10-Methylenetetrahydrofolate <=> 5,10-Methenyltetrahydrofolate. 5,10-Methylenetetrahydrofolate + NADP+ <=> 5,10-Methenyltetrahydrofolate + NADPH (R01220, EC 1.5.1.5). Catalysed by methylenetetrahydrofolate dehydrogenase (NADP+) / methenyltetrahydrofolate cyclohydrolase: folD (MRB56_10565).
3. 5,10-Methenyltetrahydrofolate <=> 10-Formyltetrahydrofolate. 5,10-Methenyltetrahydrofolate + H2O <=> 10-Formyltetrahydrofolate + H+ (R01655, EC 3.5.4.9). Catalysed by methylenetetrahydrofolate dehydrogenase (NADP+) / methenyltetrahydrofolate cyclohydrolase: folD.
4. 10-Formyltetrahydrofolate <=> Tetrahydrofolate. Tetrahydrofolate + Formate + ATP <=> ADP + Orthophosphate + 10-Formyltetrahydrofolate (R00943, EC 6.3.4.3). Catalysed by formate--tetrahydrofolate ligase: MRB56_21640.

## Histidine degradation, histidine => N-formiminoglutamate => glutamate (module M00045, complete in this genome)
1. L-Histidine <=> Urocanate. L-Histidine <=> Urocanate + Ammonia (R01168, EC 4.3.1.3). Catalysed by histidine ammonia-lyase: MRB56_02255, hutH (MRB56_04980), MRB56_04985.
